Oxidative phosphorylation in Homo sapiens
Subsystem of ecModel_batch (SysBioChalmers/EnzymeConstrained_humanModels), a genome-scale metabolic model of Homo sapiens. It holds 79 reactions and 114 genes.

- H2O + PPi → pmet_HMR_3975 in the endoplasmic reticulum. (arm), encoded by LHPP or PPA2 or PRUNE1 or PPA1.
- pmet_HMR_3975 [endoplasmic reticulum] + 4.9759e-06 prot_Q9H008 [extracellular] → H+ [endoplasmic reticulum] + 2 Pi [endoplasmic reticulum]. (No1), encoded by LHPP.
- pmet_HMR_3975 [endoplasmic reticulum] + 4.9759e-06 prot_Q9H2U2 [extracellular] → H+ [endoplasmic reticulum] + 2 Pi [endoplasmic reticulum]. (No2), encoded by PPA2.
- pmet_HMR_3975 [endoplasmic reticulum] + 4.9759e-06 prot_Q86TP1 [extracellular] → H+ [endoplasmic reticulum] + 2 Pi [endoplasmic reticulum]. (No3), encoded by PRUNE1.
- pmet_HMR_3975 [endoplasmic reticulum] + 4.9759e-06 prot_Q15181 [extracellular] → H+ [endoplasmic reticulum] + 2 Pi [endoplasmic reticulum]. (No4), encoded by PPA1.
- H2O + PPi → pmet_HMR_3977 in the cytosol. (arm), encoded by LHPP or PPA2 or PRUNE1 or PPA1.
- 4.9759e-06 prot_Q9H008 [extracellular] + pmet_HMR_3977 [cytosol] → H+ [cytosol] + 2 Pi [cytosol]. (No1), encoded by LHPP.
- 4.9759e-06 prot_Q9H2U2 [extracellular] + pmet_HMR_3977 [cytosol] → H+ [cytosol] + 2 Pi [cytosol]. (No2), encoded by PPA2.
- 4.9759e-06 prot_Q86TP1 [extracellular] + pmet_HMR_3977 [cytosol] → H+ [cytosol] + 2 Pi [cytosol]. (No3), encoded by PRUNE1.
- 4.9759e-06 prot_Q15181 [extracellular] + pmet_HMR_3977 [cytosol] → H+ [cytosol] + 2 Pi [cytosol]. (No4), encoded by PPA1.
- H2O + PPi → pmet_HMR_3979 in the peroxisome. (arm), encoded by LHPP or PPA2 or PRUNE1 or PPA1.
- 4.9759e-06 prot_Q9H008 [extracellular] + pmet_HMR_3979 [peroxisome] → H+ [peroxisome] + 2 Pi [peroxisome]. (No1), encoded by LHPP.
- 4.9759e-06 prot_Q9H2U2 [extracellular] + pmet_HMR_3979 [peroxisome] → H+ [peroxisome] + 2 Pi [peroxisome]. (No2), encoded by PPA2.
- 4.9759e-06 prot_Q86TP1 [extracellular] + pmet_HMR_3979 [peroxisome] → H+ [peroxisome] + 2 Pi [peroxisome]. (No3), encoded by PRUNE1.
- 4.9759e-06 prot_Q15181 [extracellular] + pmet_HMR_3979 [peroxisome] → H+ [peroxisome] + 2 Pi [peroxisome]. (No4), encoded by PPA1.
- FADH2 + ubiquinone → pmet_HMR_6911 in the mitochondria. (arm), encoded by ETFB or ETFA or SDHC or ETFDH.
- pmet_HMR_6911 [mitochondria] + 3.4125e-06 prot_P38117 [extracellular] → FAD [mitochondria] + ubiquinol [mitochondria]. (No1), encoded by ETFB.
- pmet_HMR_6911 [mitochondria] + 3.4125e-06 prot_P13804 [extracellular] → FAD [mitochondria] + ubiquinol [mitochondria]. (No2), encoded by ETFA.
- 3.4125e-06 prot_Q99643 [extracellular] + pmet_HMR_6911 [mitochondria] → FAD [mitochondria] + ubiquinol [mitochondria]. (No3), encoded by SDHC.
- pmet_HMR_6911 [mitochondria] + 3.4125e-06 prot_Q16134 [extracellular] → FAD [mitochondria] + ubiquinol [mitochondria]. (No4), encoded by ETFDH.
- H2O + PPi → pmet_HMR_6912 in the mitochondria. (arm), encoded by LHPP or PPA2 or PRUNE1 or PPA1.
- 4.9759e-06 prot_Q9H008 [extracellular] + pmet_HMR_6912 [mitochondria] → H+ [mitochondria] + 2 Pi [mitochondria]. (No1), encoded by LHPP.
- 4.9759e-06 prot_Q9H2U2 [extracellular] + pmet_HMR_6912 [mitochondria] → H+ [mitochondria] + 2 Pi [mitochondria]. (No2), encoded by PPA2.
- 4.9759e-06 prot_Q86TP1 [extracellular] + pmet_HMR_6912 [mitochondria] → H+ [mitochondria] + 2 Pi [mitochondria]. (No3), encoded by PRUNE1.
- 4.9759e-06 prot_Q15181 [extracellular] + pmet_HMR_6912 [mitochondria] → H+ [mitochondria] + 2 Pi [mitochondria]. (No4), encoded by PPA1.
- ADP [mitochondria] + Pi [mitochondria] + 4 H+ [inner mitochondria] → pmet_HMR_6916 [mitochondria]. (arm), encoded by (ATP5F1D and ATP5F1B and ATP5PB and ATP5F1E and ATP5F1A and ATP5PF and ATP5MC1 and ATP5F1C and ATP5MG and ATP5PD and ATP5ME and MT-ATP6 and MT-ATP8 and ATP5MF and ATP5PO) or ATPAF1 or DMAC2L or ATP5MC2 or ATP5MC3 or ATP5MJ or ATPAF2 or ATP5MK or ATP5MGL.
- pmet_HMR_6916 [mitochondria] + 1.634e-05 prot_O75947 [extracellular] + 1.634e-05 prot_O75964 [extracellular] + 1.634e-05 prot_P00846 [extracellular] + 1.634e-05 prot_P03928 [extracellular] + 1.634e-05 prot_P05496 [extracellular] + 1.634e-05 prot_P06576 [extracellular] + 1.634e-05 prot_P18859 [extracellular] + 1.634e-05 prot_P24539 [extracellular] + 1.634e-05 prot_P25705 [extracellular] + 1.634e-05 prot_P30049 [extracellular] + 1.634e-05 prot_P36542 [extracellular] + 1.634e-05 prot_P48047 [extracellular] + 1.634e-05 prot_P56134 [extracellular] + 1.634e-05 prot_P56381 [extracellular] + 1.634e-05 prot_P56385 [extracellular] → ATP [mitochondria] + 4 H+ [mitochondria] + H2O [mitochondria]. (No1), encoded by ATP5F1D and ATP5F1B and ATP5PB and ATP5F1E and ATP5F1A and ATP5PF and ATP5MC1 and ATP5F1C and ATP5MG and ATP5PD and ATP5ME and MT-ATP6 and MT-ATP8 and ATP5MF and ATP5PO.
- pmet_HMR_6916 [mitochondria] + 1.634e-05 prot_Q5TC12 [extracellular] → ATP [mitochondria] + 4 H+ [mitochondria] + H2O [mitochondria]. (No2), encoded by ATPAF1.
- pmet_HMR_6916 [mitochondria] + 1.634e-05 prot_Q99766 [extracellular] → ATP [mitochondria] + 4 H+ [mitochondria] + H2O [mitochondria]. (No3), encoded by DMAC2L.
- pmet_HMR_6916 [mitochondria] + 1.634e-05 prot_Q06055 [extracellular] → ATP [mitochondria] + 4 H+ [mitochondria] + H2O [mitochondria]. (No4), encoded by ATP5MC2.
- pmet_HMR_6916 [mitochondria] + 1.634e-05 prot_P48201 [extracellular] → ATP [mitochondria] + 4 H+ [mitochondria] + H2O [mitochondria]. (No5), encoded by ATP5MC3.
- pmet_HMR_6916 [mitochondria] + 1.634e-05 prot_P56378 [extracellular] → ATP [mitochondria] + 4 H+ [mitochondria] + H2O [mitochondria]. (No6), encoded by ATP5MJ.
- pmet_HMR_6916 [mitochondria] + 1.634e-05 prot_Q8N5M1 [extracellular] → ATP [mitochondria] + 4 H+ [mitochondria] + H2O [mitochondria]. (No7), encoded by ATPAF2.
- pmet_HMR_6916 [mitochondria] + 1.634e-05 prot_Q96IX5 [extracellular] → ATP [mitochondria] + 4 H+ [mitochondria] + H2O [mitochondria]. (No8), encoded by ATP5MK.
- pmet_HMR_6916 [mitochondria] + 1.634e-05 prot_Q7Z4Y8 [extracellular] → ATP [mitochondria] + 4 H+ [mitochondria] + H2O [mitochondria]. (No9), encoded by ATP5MGL.
- 5 H+ + NADH + ubiquinone → pmet_HMR_6921 in the mitochondria. (arm), encoded by (NDUFAB1 and NDUFS1 and NDUFB4 and NDUFB2 and NDUFB7 and NDUFC1 and NDUFS8 and NDUFS7 and NDUFB3 and NDUFA8 and NDUFA1 and NDUFA5 and NDUFA10 and NDUFA2 and NDUFB5 and NDUFA9 and NDUFB10 and NDUFS6 and NDUFB11 and NDUFB9 and NDUFC2 and NDUFS2 and NDUFV3 and NDUFS4 and NDUFB6 and NDUFB8 and NDUFV1 and NDUFS5 and NDUFA11 and NDUFV2 and NDUFB1 and NDUFA12 and NDUFA13 and COXFA4 and MT-ND6 and MT-ND2 and MT-ND5 and MT-ND3 and MT-ND1 and MT-ND4L and NDUFS3) or EARS2 or IK or ENSG00000167774 or NDUFA3 or NDUFA6 or COXFA4L2 or MT-ND4 or ENSG00000283447.
- pmet_HMR_6921 [mitochondria] + 0.00010288 prot_O00217 [extracellular] + 0.00010288 prot_O00483 [extracellular] + 0.00010288 prot_O14561 [extracellular] + 0.00010288 prot_O15239 [extracellular] + 0.00010288 prot_O43181 [extracellular] + 0.00010288 prot_O43674 [extracellular] + 0.00010288 prot_O43676 [extracellular] + 0.00010288 prot_O43677 [extracellular] + 0.00010288 prot_O43678 [extracellular] + 0.00010288 prot_O43920 [extracellular] + 0.00010288 prot_O75251 [extracellular] + 0.00010288 prot_O75306 [extracellular] + 0.00010288 prot_O75380 [extracellular] + 0.00010288 prot_O75438 [extracellular] + 0.00010288 prot_O75489 [extracellular] + 0.00010288 prot_O95139 [extracellular] + 0.00010288 prot_O95168 [extracellular] + 0.00010288 prot_O95169 [extracellular] + 0.00010288 prot_O95178 [extracellular] + 0.00010288 prot_O95298 [extracellular] + 0.00010288 prot_O95299 [extracellular] + 0.00010288 prot_O96000 [extracellular] + 0.00010288 prot_P03886 [extracellular] + 0.00010288 prot_P03891 [extracellular] + 0.00010288 prot_P03897 [extracellular] + 0.00010288 prot_P03901 [extracellular] + 0.00010288 prot_P03915 [extracellular] + 0.00010288 prot_P03923 [extracellular] + 0.00010288 prot_P17568 [extracellular] + 0.00010288 prot_P19404 [extracellular] + 0.00010288 prot_P28331 [extracellular] + 0.00010288 prot_P49821 [extracellular] + 0.00010288 prot_P51970 [extracellular] + 0.00010288 prot_P56181 [extracellular] + 0.00010288 prot_Q16718 [extracellular] + 0.00010288 prot_Q16795 [extracellular] + 0.00010288 prot_Q86Y39 [extracellular] + 0.00010288 prot_Q9NX14 [extracellular] + 0.00010288 prot_Q9P0J0 [extracellular] + 0.00010288 prot_Q9UI09 [extracellular] + 0.00010288 prot_Q9Y6M9 [extracellular] → NAD+ [mitochondria] + ubiquinol [mitochondria] + 4 H+ [inner mitochondria]. (No1), encoded by NDUFAB1 and NDUFS1 and NDUFB4 and NDUFB2 and NDUFB7 and NDUFC1 and NDUFS8 and NDUFS7 and NDUFB3 and NDUFA8 and NDUFA1 and NDUFA5 and NDUFA10 and NDUFA2 and NDUFB5 and NDUFA9 and NDUFB10 and NDUFS6 and NDUFB11 and NDUFB9 and NDUFC2 and NDUFS2 and NDUFV3 and NDUFS4 and NDUFB6 and NDUFB8 and NDUFV1 and NDUFS5 and NDUFA11 and NDUFV2 and NDUFB1 and NDUFA12 and NDUFA13 and COXFA4 and MT-ND6 and MT-ND2 and MT-ND5 and MT-ND3 and MT-ND1 and MT-ND4L and NDUFS3.
- 0.0002924 prot_Q5JPH6 [extracellular] + pmet_HMR_6921 [mitochondria] → NAD+ [mitochondria] + ubiquinol [mitochondria] + 4 H+ [inner mitochondria]. (No2), encoded by EARS2.
- pmet_HMR_6921 [mitochondria] + 2.3742e-07 prot_Q13123 [extracellular] → NAD+ [mitochondria] + ubiquinol [mitochondria] + 4 H+ [inner mitochondria]. (No3), encoded by IK.
- pmet_HMR_6921 [mitochondria] + 2.3742e-07 prot_O95167 [extracellular] → NAD+ [mitochondria] + ubiquinol [mitochondria] + 4 H+ [inner mitochondria]. (No4), encoded by NDUFA3.
- pmet_HMR_6921 [mitochondria] + 2.3742e-07 prot_P56556 [extracellular] → NAD+ [mitochondria] + ubiquinol [mitochondria] + 4 H+ [inner mitochondria]. (No5), encoded by NDUFA6.
- pmet_HMR_6921 [mitochondria] + 2.3742e-07 prot_Q9NRX3 [extracellular] → NAD+ [mitochondria] + ubiquinol [mitochondria] + 4 H+ [inner mitochondria]. (No6), encoded by COXFA4L2.
- pmet_HMR_6921 [mitochondria] + 0.00010288 prot_P03905 [extracellular] → NAD+ [mitochondria] + ubiquinol [mitochondria] + 4 H+ [inner mitochondria]. (No7), encoded by MT-ND4.
- pmet_HMR_6921 [mitochondria] + 2.3742e-07 prot_P28331 [extracellular] → NAD+ [mitochondria] + ubiquinol [mitochondria] + 4 H+ [inner mitochondria]. (No8), encoded by ENSG00000283447.
- FAD + ubiquinol → pmet_HMR_6911_REV in the mitochondria. (reversible) (arm), encoded by ETFB or ETFA or SDHC or ETFDH.
- 3.4125e-06 prot_P38117 [extracellular] + pmet_HMR_6911_REV [mitochondria] → FADH2 [mitochondria] + ubiquinone [mitochondria]. (reversible) (No1), encoded by ETFB.
- 3.4125e-06 prot_P13804 [extracellular] + pmet_HMR_6911_REV [mitochondria] → FADH2 [mitochondria] + ubiquinone [mitochondria]. (reversible) (No2), encoded by ETFA.
- 3.4125e-06 prot_Q99643 [extracellular] + pmet_HMR_6911_REV [mitochondria] → FADH2 [mitochondria] + ubiquinone [mitochondria]. (reversible) (No3), encoded by SDHC.
- 3.4125e-06 prot_Q16134 [extracellular] + pmet_HMR_6911_REV [mitochondria] → FADH2 [mitochondria] + ubiquinone [mitochondria]. (reversible) (No4), encoded by ETFDH.
- 4 ferrocytochrome C + 8 H+ + O2 → pmet_HMR_6914 in the mitochondria. (arm), encoded by (COX15 and COX4I1 and COX6C and COX5A and MT-CO2 and MT-CO1 and MT-CO3) or COX6A1 or COX7A2 or COX7A2L or COX6B1 or COX7C or COX4I2 or COX7B or COX5B or COX17 or COX6A2 or COX6B2 or COX7A1 or COX7B2 or COX8A or COX8C.
- pmet_HMR_6914 [mitochondria] + 9.2593e-05 prot_P00395 [extracellular] + 9.2593e-05 prot_P00403 [extracellular] + 9.2593e-05 prot_P00414 [extracellular] + 9.2593e-05 prot_P09669 [extracellular] + 9.2593e-05 prot_P13073 [extracellular] + 9.2593e-05 prot_P20674 [extracellular] + 9.2593e-05 prot_Q7KZN9 [extracellular] → 4 ferricytochrome C [mitochondria] + 2 H2O [mitochondria] + 4 H+ [inner mitochondria]. (No1), encoded by COX15 and COX4I1 and COX6C and COX5A and MT-CO2 and MT-CO1 and MT-CO3.
- 2 ferricytochrome C + 2 H+ + ubiquinol → pmet_HMR_6918 in the mitochondria. (arm), encoded by UQCRC1 or UQCR11 or UQCRC2 or UQCRB or UQCRQ or UQCRFS1 or UQCRH or CYC1 or UQCR10 or MT-CYB or ENSG00000284493.
- pmet_HMR_6918 [mitochondria] + 1.9841e-06 prot_P31930 [extracellular] → 2 ferrocytochrome C [mitochondria] + ubiquinone [mitochondria] + 4 H+ [inner mitochondria]. (No1), encoded by UQCRC1.
- 4 ferrocytochrome C + 7.92 H+ + O2 → pmet_CYOOm3i in the mitochondria. CYOOm3i (arm), encoded by (COX8C or ENSG00000277018) and COX6A1 and COX7A2 and COX7A2L and COX6B1 and COX7C and COX4I2 and COX4I1 and COX7B and COX5B and COX6A2 and COX6B2 and COX7A1 and COX6C and COX7B2 and COX8A and COX5A and MT-CO2 and MT-CO1 and MT-CO3.
- 9.2593e-05 prot_Q7Z4L0 [extracellular] + pmet_CYOOm3i [mitochondria] → 4 ferricytochrome C [mitochondria] + 1.96 H2O [mitochondria] + 0.02 O2- [mitochondria] + 4 H+ [inner mitochondria]. CYOOm3i (No1), encoded by COX8C.
- 9.2593e-05 prot_P00395 [extracellular] + 9.2593e-05 prot_P00403 [extracellular] + 9.2593e-05 prot_P00414 [extracellular] + 9.2593e-05 prot_P09669 [extracellular] + 9.2593e-05 prot_P13073 [extracellular] + 9.2593e-05 prot_P20674 [extracellular] + 9.2593e-05 prot_P12074 [extracellular] + 9.2593e-05 prot_O14548 [extracellular] + 9.2593e-05 prot_P14854 [extracellular] + 9.2593e-05 prot_P15954 [extracellular] + 9.2593e-05 prot_Q96KJ9 [extracellular] + 9.2593e-05 prot_P24311 [extracellular] + 9.2593e-05 prot_P10606 [extracellular] + 9.2593e-05 prot_Q02221 [extracellular] + 9.2593e-05 prot_Q6YFQ2 [extracellular] + 9.2593e-05 prot_P24310 [extracellular] + 9.2593e-05 prot_Q8TF08 [extracellular] + 9.2593e-05 prot_P10176 [extracellular] + 9.2593e-05 prot_Q7Z4L0 [extracellular] + pmet_CYOOm3i [mitochondria] → 4 ferricytochrome C [mitochondria] + 1.96 H2O [mitochondria] + 0.02 O2- [mitochondria] + 4 H+ [inner mitochondria]. CYOOm3i (No2), encoded by ENSG00000277018 and COX6A1 and COX7A2L and COX6B1 and COX7C and COX4I2 and COX4I1 and COX7B and COX5B and COX6A2 and COX6B2 and COX7A1 and COX6C and COX7B2 and COX8A and COX5A and MT-CO2 and MT-CO1 and MT-CO3.
- pmet_HMR_6918 [mitochondria] + 1.9841e-06 prot_O14957 [extracellular] → 2 ferrocytochrome C [mitochondria] + ubiquinone [mitochondria] + 4 H+ [inner mitochondria]. (No2), encoded by UQCR11.
- pmet_HMR_6918 [mitochondria] + 1.9841e-06 prot_P22695 [extracellular] → 2 ferrocytochrome C [mitochondria] + ubiquinone [mitochondria] + 4 H+ [inner mitochondria]. (No3), encoded by UQCRC2.
- pmet_HMR_6918 [mitochondria] + 1.9841e-06 prot_P14927 [extracellular] → 2 ferrocytochrome C [mitochondria] + ubiquinone [mitochondria] + 4 H+ [inner mitochondria]. (No4), encoded by UQCRB.
- pmet_HMR_6918 [mitochondria] + 1.9841e-06 prot_O14949 [extracellular] → 2 ferrocytochrome C [mitochondria] + ubiquinone [mitochondria] + 4 H+ [inner mitochondria]. (No5), encoded by UQCRQ.
- pmet_HMR_6918 [mitochondria] + 1.9841e-06 prot_P47985 [extracellular] → 2 ferrocytochrome C [mitochondria] + ubiquinone [mitochondria] + 4 H+ [inner mitochondria]. (No6), encoded by UQCRFS1.
- pmet_HMR_6918 [mitochondria] + 1.9841e-06 prot_P07919 [extracellular] → 2 ferrocytochrome C [mitochondria] + ubiquinone [mitochondria] + 4 H+ [inner mitochondria]. (No7), encoded by UQCRH.
- pmet_HMR_6918 [mitochondria] + 1.9841e-06 prot_P08574 [extracellular] → 2 ferrocytochrome C [mitochondria] + ubiquinone [mitochondria] + 4 H+ [inner mitochondria]. (No8), encoded by CYC1.
- pmet_HMR_6918 [mitochondria] + 1.9841e-06 prot_Q9UDW1 [extracellular] → 2 ferrocytochrome C [mitochondria] + ubiquinone [mitochondria] + 4 H+ [inner mitochondria]. (No9), encoded by UQCR10.
- pmet_HMR_6918 [mitochondria] + 1.9841e-06 prot_P00156 [extracellular] → 2 ferrocytochrome C [mitochondria] + ubiquinone [mitochondria] + 4 H+ [inner mitochondria]. (No10), encoded by MT-CYB.
- pmet_HMR_6914 [mitochondria] + 9.2593e-05 prot_P12074 [extracellular] → 4 ferricytochrome C [mitochondria] + 2 H2O [mitochondria] + 4 H+ [inner mitochondria]. (No2), encoded by COX6A1.
- pmet_HMR_6914 [mitochondria] + 9.2593e-05 prot_O14548 [extracellular] → 4 ferricytochrome C [mitochondria] + 2 H2O [mitochondria] + 4 H+ [inner mitochondria]. (No3), encoded by COX7A2L.
- pmet_HMR_6914 [mitochondria] + 9.2593e-05 prot_P14854 [extracellular] → 4 ferricytochrome C [mitochondria] + 2 H2O [mitochondria] + 4 H+ [inner mitochondria]. (No4), encoded by COX6B1.
- pmet_HMR_6914 [mitochondria] + 9.2593e-05 prot_P15954 [extracellular] → 4 ferricytochrome C [mitochondria] + 2 H2O [mitochondria] + 4 H+ [inner mitochondria]. (No5), encoded by COX7C.
- pmet_HMR_6914 [mitochondria] + 9.2593e-05 prot_Q96KJ9 [extracellular] → 4 ferricytochrome C [mitochondria] + 2 H2O [mitochondria] + 4 H+ [inner mitochondria]. (No6), encoded by COX4I2.
- pmet_HMR_6914 [mitochondria] + 9.2593e-05 prot_P24311 [extracellular] → 4 ferricytochrome C [mitochondria] + 2 H2O [mitochondria] + 4 H+ [inner mitochondria]. (No7), encoded by COX7B.
- pmet_HMR_6914 [mitochondria] + 9.2593e-05 prot_P10606 [extracellular] → 4 ferricytochrome C [mitochondria] + 2 H2O [mitochondria] + 4 H+ [inner mitochondria]. (No8), encoded by COX5B.
- pmet_HMR_6914 [mitochondria] + 9.2593e-05 prot_Q14061 [extracellular] → 4 ferricytochrome C [mitochondria] + 2 H2O [mitochondria] + 4 H+ [inner mitochondria]. (No9), encoded by COX17.
- pmet_HMR_6914 [mitochondria] + 9.2593e-05 prot_Q02221 [extracellular] → 4 ferricytochrome C [mitochondria] + 2 H2O [mitochondria] + 4 H+ [inner mitochondria]. (No10), encoded by COX6A2.
- pmet_HMR_6914 [mitochondria] + 9.2593e-05 prot_Q6YFQ2 [extracellular] → 4 ferricytochrome C [mitochondria] + 2 H2O [mitochondria] + 4 H+ [inner mitochondria]. (No11), encoded by COX6B2.
- pmet_HMR_6914 [mitochondria] + 9.2593e-05 prot_P24310 [extracellular] → 4 ferricytochrome C [mitochondria] + 2 H2O [mitochondria] + 4 H+ [inner mitochondria]. (No12), encoded by COX7A1.
- pmet_HMR_6914 [mitochondria] + 9.2593e-05 prot_Q8TF08 [extracellular] → 4 ferricytochrome C [mitochondria] + 2 H2O [mitochondria] + 4 H+ [inner mitochondria]. (No13), encoded by COX7B2.
- pmet_HMR_6914 [mitochondria] + 9.2593e-05 prot_P10176 [extracellular] → 4 ferricytochrome C [mitochondria] + 2 H2O [mitochondria] + 4 H+ [inner mitochondria]. (No14), encoded by COX8A.
- pmet_HMR_6914 [mitochondria] + 9.2593e-05 prot_Q7Z4L0 [extracellular] → 4 ferricytochrome C [mitochondria] + 2 H2O [mitochondria] + 4 H+ [inner mitochondria]. (No15), encoded by COX8C.